One subsystem of AGORA2 Escherichia coli LF82, a genome-scale metabolic model of Escherichia coli LF82, version 2.01: 15 reactions and 24 genes.

reaction | equation | compartment | EC | gene rule | PMID
galactose-6-phosphate isomerase | 6-Phospho-D-galactose <=> D-Tagatose 6-phosphate | cytosol | 5.3.1.26 | LF82_RS00320 or WP_000151734.1 | -
Galactitol-1-phosphate dehydrogenase | Galactitol 1-phosphate + Nicotinamide adenine dinucleotide <=> proton + Nicotinamide adenine dinucleotide - reduced + D-Tagatose 6-phosphate | cytosol | 1.1.1.251 | (WP_000844191.1 or LF82_RS11015) or (LF82_RS11015 or WP_000844191.1) | -
galactonate dehydratase | D-Galactonate => 2-Dehydro-3-deoxy-D-galactonate + Water | cytosol | 4.2.1.6 | LF82_RS19395 or LF82_RS19395 | -
2-dehydro-3-deoxygalactonokinase | 2-Dehydro-3-deoxy-D-galactonate + ATP => 2-Dehydro-3-deoxy-D-galactonate 6-phosphate + ADP + proton | cytosol | 2.7.1.58 | WP_000127076.1 or LF82_RS20200 or LF82_RS19405 | -
2-dehydro-3-deoxy-6-phosphogalactonate aldolase | 2-Dehydro-3-deoxy-D-galactonate 6-phosphate <=> Glyceraldehyde 3-phosphate + Pyruvate | cytosol | 4.1.2.21 | (LF82_RS20195 or LF82_RS19400) or LF82_RS16100 | -
Tagatose-bisphosphate aldolase | D-Tagatose 1,6-biphosphate <=> Dihydroxyacetone phosphate + Glyceraldehyde 3-phosphate | cytosol | 4.1.2.40 | LF82_RS16470 | -
galactitol-1-phosphate:NAD+ oxidoreductase | Galactitol 1-phosphate + Nicotinamide adenine dinucleotide <=> L-Tagatose 6-phosphate + Nicotinamide adenine dinucleotide - reduced | cytosol | - | WP_000844191.1 or LF82_RS11015 | -
3-Ketolactose galactohydrolase | 3-Ketolactose + Water <=> 3-Keto-beta-D-galactose + beta D-glucose | cytosol | - | LF82_RS01750 | -
b-galactosidase | Water + Lactose => D-Galactose + D-glucose | cytosol | 3.2.1.23 | LF82_RS01750 or LF82_RS01750 | -
Galactokinase | ATP + D-Galactose => ADP + D-galactopyranose 1-phosphate + proton | cytosol | 2.7.1.6 | LF82_RS03570 or WP_000053415.1 | -
Galactose-1-Phosphate Uridylyltransferase | D-galactopyranose 1-phosphate + proton + UTP <=> Diphosphate + UDP-D-galactose(2-) | cytosol | 2.7.7.10, 2.7.7.64 | WP_000191500.1 or LF82_RS03575 | -
UDPglucose 4-Epimerase | UDPglucose <=> UDP-D-galactose(2-) | cytosol | 5.1.3.2 | LF82_RS03580 or WP_001265443.1 | -
UDPglucose-Hexose-1-Phosphate Uridylyltransferase | D-galactopyranose 1-phosphate + UDPglucose <=> D-Glucose 1-phosphate + UDP-D-galactose(2-) | cytosol | 2.7.7.12 | - | -
UTP-Glucose-1-Phosphate Uridylyltransferase | D-Glucose 1-phosphate + proton + UTP <=> Diphosphate + UDPglucose | cytosol | 2.7.7.9 | WP_000183060.1 or WP_000718995.1 or LF82_RS10785 or LF82_RS06585 | -
1,4-Lactone hydroxyacylhydrolase | 1,4-Lactone + Water <=> 4-Hydroxyacid + proton | cytosol | - | WP_000635528.1 | -

Genes: WP_000127076.1, LF82_RS20200, LF82_RS19405, LF82_RS20195, LF82_RS19400, LF82_RS16100, LF82_RS00320, WP_000151734.1, LF82_RS19395, LF82_RS03570, WP_000053415.1, WP_000191500.1, LF82_RS03575, WP_000183060.1, WP_000718995.1, LF82_RS10785, LF82_RS06585, WP_000844191.1, LF82_RS11015, LF82_RS01750, WP_000635528.1, LF82_RS16470, LF82_RS03580, WP_001265443.1

Subsystem: Galactose metabolism